AGORA2 Vibrio mimicus MB 451: Alanine and aspartate metabolism
Organism: Vibrio mimicus MB 451
12 reactions and 17 genes.

1. Alanine glyoxylate aminotransferase (irreversible) (AGTi), EC 2.6.1.44
   L-alanine + glyoxylate → Glycine + Pyruvate  (cytosol)
   Genes: g.2920.peg.1836 and g.2920.peg.1836

2. L-alanine dehydrogenase (ALAD_L), EC 1.4.1.1
   L-alanine + H2O + NAD+ → H+ + NADH + Ammonium + Pyruvate  (cytosol)
   Genes: 675806.3.829.peg

3. Alanine Racemase (ALAR), EC 5.1.1.1
   L-alanine ⇌ D-alanine  (cytosol)
   Genes: 675806.3.2261.peg

4. D-alanine--D-alanine ligase (EC 6.3.2.4) (ALAALA)
   2 D-alanine + ATP → ADP + D-Alanyl-D-alanine + H+ + phosphate  (cytosol)

5. D-Amino acid dehydrogenase (DAAD), EC 1.4.99.1
   D-alanine + FAD + H2O → FADH2 + Ammonium + Pyruvate  (cytosol)
   Genes: g.2920.peg.54 or g.2920.peg.758

6. N-Acetyl-L-Aspartate Amidohydrolase (NACASPAH), EC 3.5.1.15
   N-acetyl-L-aspartate(2-) + H2O → Acetate + L-aspartate  (cytosol)
   Genes: g.2920.peg.3484

7. Argininosuccinate Synthase (ARGSS), EC 6.3.4.5
   L-aspartate + ATP + L-citrulline → AMP + N(omega)-(L-Arginino)succinate + H+ + Diphosphate  (cytosol)
   Genes: 675806.3.106_23.peg

8. Argininosuccinate Lyase (ARGSL), EC 4.3.2.1
   N(omega)-(L-Arginino)succinate ⇌ L-arginine + Fumarate  (cytosol)
   Genes: 675806.3.107_26.peg or 675806.3.1555_25.peg

9. Asparagine Synthase (Glutamine-Hydrolysing) (ASNS1), EC 6.3.5.4
   L-aspartate + ATP + L-glutamine + H2O → AMP + L-asparagine + L-glutamate + H+ + Diphosphate  (cytosol)
   Genes: 675806.3.1722_11.peg

10. L-Asparagine Amidohydrolase / Cyanoamino Acid Metabolism / Nitrogen Metabolism Ec:3.5.1.1 Ec:3.5.1.38 (r0127)
   L-asparagine + H2O → L-aspartate + Ammonium  (cytosol)
   Genes: 675806.3.719_16.peg

11. L-aspartase (ASPT), EC 4.3.1.1
   L-aspartate → Fumarate + Ammonium  (cytosol)
   Genes: 675806.3.peg.2092 or 675806.3.peg.2244 or 675806.3.peg.378 or 675806.3.peg.69

12. Aspartate Transaminase (ASPTA), EC 2.6.1.1
   2-Oxoglutarate + L-aspartate ⇌ L-glutamate + Oxaloacetate  (cytosol)
   Genes: 675806.3.1384.peg or 675806.3.3481.peg

Genes: g.2920.peg.1836, 675806.3.829.peg, 675806.3.2261.peg, 675806.3.107_26.peg, 675806.3.1555_25.peg, 675806.3.106_23.peg, 675806.3.1722_11.peg, 675806.3.peg.2092, 675806.3.peg.2244, 675806.3.peg.378, 675806.3.peg.69, 675806.3.1384.peg, 675806.3.3481.peg, g.2920.peg.54, g.2920.peg.758, g.2920.peg.3484, 675806.3.719_16.peg